Sulfur cycle - Nocardia sp. CS682
KEGG pathway noz01320
Organism: Nocardia sp. CS682 (Prokaryotes > Bacteria > Actinomycetota > Nocardia)
Derived from the reference map by orthology, which does not show that the pathway is active here.
Class: Pathway map

Sulfur is one of the six most common chemical elements CHNOPS that constitute living organisms. This map shows a biogeochemical cycle of sulfur compounds and how different microorganisms are responsible for chemical transformations under different environments including atmospheric, hydrospheric and lithospheric environments. Details of chemical reactions and responsible enzymes are shown in map00920 for Sulfur metabolism. Here chemical transformations are represented by KEGG modules, including sulfur reduction from elemental sulfur to hydrogen sulfide by sulfur-reducing bacteria and archaea, sulfide oxidation from hydrogen sulfide to elemental sulfur by sulfur-oxidizing phototrophs, sulfur oxidataion from thiosulfate to sulfate by sulfur-oxidizing chemotrophs, dissimilatory sulfate reduction by sulfate-reducing bacteria and archaea, and assimilatory sulfate reduction by both prokaryotes and eukaryotes excluding animals.

Assimilatory sulfate reduction, sulfate => H2S (module M00176, complete in this genome):
1. Sulfate => Adenylyl sulfate. ATP + Sulfate <=> Diphosphate + Adenylyl sulfate (R00529, EC 2.7.7.4). Catalysed by bifunctional enzyme CysN/CysC: cysC (DMB37_38955); sulfate adenylyltransferase subunit 1: DMB37_30290; sulfate adenylyltransferase subunit 2: DMB37_30295, DMB37_38960.
2. Adenylyl sulfate => 3'-Phosphoadenylyl sulfate. ATP + Adenylyl sulfate <=> ADP + 3'-Phosphoadenylyl sulfate (R00509, EC 2.7.1.25). Catalysed by bifunctional enzyme CysN/CysC: cysC.
3. 3'-Phosphoadenylyl sulfate => Sulfite. Thioredoxin + 3'-Phosphoadenylyl sulfate <=> Thioredoxin disulfide + Sulfite + Adenosine 3',5'-bisphosphate (R02021, EC 1.8.4.8). Catalysed by phosphoadenosine phosphosulfate reductase: DMB37_30300.
4. Sulfite => Hydrogen sulfide. Hydrogen sulfide + 3 NADP+ + 3 H2O <=> Sulfite + 3 NADPH + 3 H+ (R00858, EC 1.8.1.2). Catalysed by sulfite reductase (NADPH) flavoprotein alpha-component: DMB37_17370. Alternatively: Hydrogen sulfide + 6 Oxidized ferredoxin + 3 H2O <=> Sulfite + 6 Reduced ferredoxin + 6 H+ (R00859, EC 1.8.7.1). Catalysed by sulfite reductase (ferredoxin): DMB37_30305.

Modules complete in this genome:
* Assimilatory sulfate reduction, sulfate => H2S (M00176)
